AGORA2 Escherichia coli BCE001 MS16: Lipopolysaccharide biosynthesis
Organism: Escherichia coli BCE001 MS16
31 reactions and 30 genes.

reaction | equation | compartment | EC | gene rule | PMID
Glucosyltransferase IV, reversible | phosphate + Sucrose ⇌ D-Fructose + D-Glucose 1-phosphate | cytosol | 2.4.1.- | WP_000810465.1 | -
3-deoxy-D-manno-octulosonic-acid 8-phosphate synthease, reversible | D-Arabinose 5-phosphate + H2O + Phosphoenolpyruvate ⇌ 3-Deoxy-D-manno-octulosonate 8-phosphate + phosphate | cytosol | 2.5.1.55 | ECBCE001MS16_RS06355 | -
3-deoxy-manno-octulosonate-8-phosphatase | H2O + 3-Deoxy-D-manno-octulosonate 8-phosphate → 3-Deoxy-D-manno-2-octulosonate + phosphate | cytosol | 3.1.3.45 | ECBCE001MS16_RS16975 | -
3-deoxy-manno-octulosonate cytidylyltransferase | CTP + 3-Deoxy-D-manno-2-octulosonate → CMP-3-deoxy-D-manno-octulosonate + Diphosphate | cytosol | 2.7.7.38 | (ECBCE001MS16_RS04600 or WP_000011590.1) or (WP_000922446.1 or ECBCE001MS16_RS00280 or ECBCE001MS16_RS07530) | -
3-deoxy-D-manno-octulosonic acid transferase | CMP-3-deoxy-D-manno-octulosonate + KDO-lipid IV(A) ⇌ CMP + H+ + KDO(2)-lipid IV(A) | cytosol | 2.4.99.13 | - | -
Endotoxin Synthesis (lauroyl transferase) | Dodecanoyl-ACP (n-C12:0ACP) + KDO(2)-lipid IV(A) → acyl carrier protein + KDO(2)-lipid IV(A) with laurate | cytosol | 2.3.1.- | ECBCE001MS16_RS05330 or ECBCE001MS16_RS09830 or ECBCE001MS16_RS12705 | -
Endotoxin Synthesis (myristoyl transferase) | KDO(2)-lipid IV(A) with laurate + Myristoyl-ACP (n-C14:0ACP) → acyl carrier protein + KDO(2)-lipid (A) | cytosol | 2.3.1.- | - | -
heptosyltransferase I (LPS core synthesis) | ADP-L-glycero-D-manno-heptose + KDO(2)-lipid (A) → ADP + H+ + heptosyl-kdo2-lipidA | cytosol | 2.4.1.- | ECBCE001MS16_RS20325 | -
heptosyltransferase II (LPS core synthesis) | ADP-L-glycero-D-manno-heptose + heptosyl-kdo2-lipidA → ADP + H+ + heptosyl-heptosyl-kdo2-lipidA | cytosol | 2.4.1.- | ECBCE001MS16_RS20320 | -
LPS heptose kinase I (LPS core synthesis) | ATP + heptosyl-heptosyl-kdo2-lipidA → ADP + H+ + phospho-heptosyl-heptosyl-kdo2-lipidA | cytosol | 2.7.1.166 | ECBCE001MS16_RS20355 | -
heptosyltransferase III (LPS core synthesis) | ADP-L-glycero-D-manno-heptose + phospho-heptosyl-heptosyl-kdo2-lipidA → ADP + H+ + heptosyl-phospho-heptosyl-heptosyl-kdo2-lipidA | cytosol | 2.4.1.- | ECBCE001MS16_RS20365 | -
LPS heptose kinase II (LPS core synthesis) | ATP + heptosyl-phospho-heptosyl-heptosyl-kdo2-lipidA → ADP + H+ + phospho-heptosyl-phospho-heptosyl-heptosyl-kdo2-lipidA | cytosol | 2.7.1.167 | ECBCE001MS16_RS20345 | -
3-deoxy-D-manno-octulosonic acid transferase III (LPS core biosynthesis) | CMP-3-deoxy-D-manno-octulosonate + phospho-heptosyl-phospho-heptosyl-heptosyl-kdo2-lipidA → CMP + H+ + kdo-phospho-heptosyl-phospho-heptosyl-heptosyl-kdo2-lipidA | cytosol | 2.4.99.12 | - | -
rhamnosyltransferase I (LPS core biosynthesis) | dTDP-L-rhamnose + kdo-phospho-heptosyl-phospho-heptosyl-heptosyl-kdo2-lipidA → dTDP + H+ + inner core oligosaccharide lipid A (E coli) | cytosol | 2.4.1.- | - | -
glucosyltransferase I (LPS core synthesis) | inner core oligosaccharide lipid A (E coli) + UDPglucose → glucosyl-inner core oligosaccharide lipid A + H+ + UDP | cytosol | 2.4.1.- | ECBCE001MS16_RS20360 | -
galactosyltransferase I (LPS core synthesis) | glucosyl-inner core oligosaccharide lipid A + UDPglucose → galactosyl-glucosyl-inner core oligosaccharide lipid A + H+ + UDP | cytosol | 2.4.1.- | - | -
glucosyltransferase II (LPS core synthesis) | galactosyl-glucosyl-inner core oligosaccharide lipid A + UDPglucose → glucosyl-galactosyl-glucosyl-inner core oligosaccharide lipid A + H+ + UDP | cytosol | 2.4.1.- | ECBCE001MS16_RS20350 | -
glucosyltransferase III (LPS core synthesis) | glucosyl-galactosyl-glucosyl-inner core oligosaccharide lipid A + UDPglucose → glucosyl-glucosyl-galactosyl-glucosyl-inner core oligosaccharide lipid A + H+ + UDP | cytosol | 2.4.1.- | - | -
heptosyltransferase IV (LPS core synthesis) | ADP-L-glycero-D-manno-heptose + glucosyl-glucosyl-galactosyl-glucosyl-inner core oligosaccharide lipid A → ADP + core oligosaccharide lipid A + H+ | cytosol | 2.4.1.56 | ECBCE001MS16_RS20335 | -
3-deoxy-D-manno-octulosonic acid transferase | CMP-3-deoxy-D-manno-octulosonate + 2,3,23-Tetrakis(beta-hydroxymyristoyl)-D-glucosaminyl-1,6-beta-D-glucosamine 1,4-bisphosphate → CMP + H+ + KDO-lipid IV(A) | cytosol | 2.4.99.12 | - | -
sedoheptulose 7-phosphate isomerase (reversible) | Sedoheptulose 7-phosphate ⇌ D-Glycero-D-manno-heptose 7-phosphate | cytosol | 5.3.1.- | - | -
D-glycero-D-manno-heptose 7-phosphate kinase | ATP + D-Glycero-D-manno-heptose 7-phosphate → ADP + D-Glycero-D-manno-heptose 1,7-bisphosphate + H+ | cytosol | 2.7.1.167, 2.7.7.70 | - | -
D-glycero-D-manno-heptose 1,7-bisphosphate phosphatase | D-Glycero-D-manno-heptose 1,7-bisphosphate + H2O → D-Glycero-D-manno-heptose 1-phosphate + phosphate | cytosol | 3.1.3.82, 3.1.3.83 | ECBCE001MS16_RS00410 | -
D-glycero-D-manno-hepose 1-phosphate adenyltransferase | ATP + D-Glycero-D-manno-heptose 1-phosphate + H+ → ADP-D-glycero-D-manno-heptose + Diphosphate | cytosol | 2.7.1.167, 2.7.7.70 | - | -
ADP-D-glycero-D-manno-heptose epimerase | ADP-D-glycero-D-manno-heptose → ADP-L-glycero-D-manno-heptose | cytosol | 5.1.3.20 | ECBCE001MS16_RS20315 or WP_001044128.1 | -
dTDP-4-dehydrorhamnose reductase, reversible | dTDP-4-dehydro-6-deoxy-L-mannose(2-) + H+ + NADPH ⇌ dTDP-L-rhamnose + NADP+ | cytosol | 1.1.1.133 | - | -
UDP-3-O-acetylglucosamine deacetylase | H2O + UDP-3-O-(3-hydroxytetradecanoyl)-N-acetylglucosamine → Acetate + UDP-3-O-(3-hydroxytetradecanoyl)-D-glucosamine | cytosol | 3.5.1.108 | WP_000595482.1 or ECBCE001MS16_RS24700 | -
UDP-3-O-(3-hydroxymyristoyl)glucosamine acyltransferase | (R)-3-Hydroxytetradecanoyl-[acyl-carrier protein] + UDP-3-O-(3-hydroxytetradecanoyl)-D-glucosamine → acyl carrier protein + H+ + UDP-2,3-bis(3-hydroxytetradecanoyl)glucosamine | cytosol | 2.3.1.191 | ECBCE001MS16_RS00300 | -
Lipid A disaccaride synthase | 2,3-Bis(3-hydroxytetradecanoyl)-beta-D-glucosaminyl 1-phosphate + UDP-2,3-bis(3-hydroxytetradecanoyl)glucosamine → H+ + Lipid A Disaccharide + UDP | cytosol | 2.4.1.182 | ECBCE001MS16_RS00315 or WP_000139659.1 | -
Tetraacyldisaccharide 4kinase | ATP + Lipid A Disaccharide → ADP + H+ + 2,3,23-Tetrakis(beta-hydroxymyristoyl)-D-glucosaminyl-1,6-beta-D-glucosamine 1,4-bisphosphate | cytosol | 2.7.1.130 | WP_000570540.1 or ECBCE001MS16_RS04585 | -
UDP-sugar hydrolase | H2O + UDP-2,3-bis(3-hydroxytetradecanoyl)glucosamine → 2 H+ + 2,3-Bis(3-hydroxytetradecanoyl)-beta-D-glucosaminyl 1-phosphate + UMP | cytosol | 3.6.1.45 | ECBCE001MS16_RS01915 | -

Genes: ECBCE001MS16_RS20315, WP_001044128.1, ECBCE001MS16_RS05330, ECBCE001MS16_RS09830, ECBCE001MS16_RS12705, ECBCE001MS16_RS20360, ECBCE001MS16_RS20350, WP_000810465.1, ECBCE001MS16_RS00410, ECBCE001MS16_RS20355, ECBCE001MS16_RS20345, ECBCE001MS16_RS20325, ECBCE001MS16_RS20320, ECBCE001MS16_RS20365, ECBCE001MS16_RS20335, ECBCE001MS16_RS04600, WP_000011590.1, WP_000922446.1, ECBCE001MS16_RS00280, ECBCE001MS16_RS07530, ECBCE001MS16_RS16975, ECBCE001MS16_RS06355, ECBCE001MS16_RS00315, WP_000139659.1, WP_000570540.1, ECBCE001MS16_RS04585, ECBCE001MS16_RS00300, WP_000595482.1, ECBCE001MS16_RS24700, ECBCE001MS16_RS01915